2-Oxocarboxylic acid metabolism - Cronobacter sakazakii ATCC 29544
KEGG pathway csj01210
Organism: Cronobacter sakazakii ATCC 29544 (Prokaryotes > Bacteria > Enterobacteria > Cronobacter)
Derived from the reference map by orthology, which does not show that the pathway is active here.
Class: Pathway map

2-Oxocarboxylic acids, also called 2-oxo acids and alpha-keto acids, are the most elementary set of metabolites that includes pyruvate (2-oxopropanoate), 2-oxobutanoate, oxaloacetate (2-oxosuccinate) and 2-oxoglutarate. This diagram illustrates the architecture of chain extension and modification reaction modules for 2-oxocarboxylic acids. The chain extension module RM001 is a tricarboxylic pathway where acetyl-CoA derived carbon is used to extend the chain length by one. The chain modification modules RM002 (including RM032) and RM033, together with a reductive amination step (RC00006 or RC00036), generate basic and branched-chain amino acids, respectively. The modification module RM030 is used in the biosynthesis of glucosinolates, a class of plant secondary metabolites, for conversion to oxime followed by addition of thio-glucose moiety. Furthermore, the chain extension from 2-oxoadipate to 2-oxosuberate is followed by coenzyme B biosynthesis in methonogenic archaea.

## Valine/isoleucine biosynthesis, pyruvate => valine / 2-oxobutanoate => isoleucine (module M00019, complete in this genome)
1) Pyruvate => (S)-2-Acetolactate. (S)-2-Acetolactate + CO2 <=> 2 Pyruvate (R00226, EC 2.2.1.6). Catalysed by acetolactate synthase I/II/III large subunit: CSK29544_00192, CSK29544_00745, CSK29544_02068; acetolactate synthase I/III small subunit: CSK29544_00191; acetolactate synthase II small subunit: CSK29544_00744.
2) (S)-2-Acetolactate <=> 3-Hydroxy-3-methyl-2-oxobutanoic acid (R05071, EC 1.1.1.86). Catalysed by ketol-acid reductoisomerase: CSK29544_00739.
3) 3-Hydroxy-3-methyl-2-oxobutanoic acid => (R)-2,3-Dihydroxy-3-methylbutanoate. (R)-2,3-Dihydroxy-3-methylbutanoate + NADP+ <=> 3-Hydroxy-3-methyl-2-oxobutanoic acid + NADPH + H+ (R04440, EC 1.1.1.86). Catalysed by ketol-acid reductoisomerase: CSK29544_00739.
Alternative to steps 2-3: (S)-2-Acetolactate => (R)-2,3-Dihydroxy-3-methylbutanoate. (R)-2,3-Dihydroxy-3-methylbutanoate + NADP+ <=> (S)-2-Acetolactate + NADPH + H+ (R04439, EC 1.1.1.86). Catalysed by ketol-acid reductoisomerase: CSK29544_00739.
4) (R)-2,3-Dihydroxy-3-methylbutanoate => 3-Methyl-2-oxobutanoic acid. (R)-2,3-Dihydroxy-3-methylbutanoate <=> 3-Methyl-2-oxobutanoic acid + H2O (R04441, EC 4.2.1.9). Catalysed by dihydroxy-acid dehydratase: CSK29544_00742.
5) 3-Methyl-2-oxobutanoic acid <=> L-Valine. L-Valine + 2-Oxoglutarate <=> 3-Methyl-2-oxobutanoic acid + L-Glutamate (R01214, EC 2.6.1.42). Catalysed by branched-chain amino acid aminotransferase: CSK29544_00743.
6) New starting compound: 2-Oxobutanoate => (S)-2-Aceto-2-hydroxybutanoate. Pyruvate + 2-Oxobutanoate <=> (S)-2-Aceto-2-hydroxybutanoate + CO2 (R08648, EC 2.2.1.6). Catalysed by acetolactate synthase I/II/III large subunit: CSK29544_00192, CSK29544_00745, CSK29544_02068; acetolactate synthase I/III small subunit: CSK29544_00191; acetolactate synthase II small subunit: CSK29544_00744.
7) (S)-2-Aceto-2-hydroxybutanoate <=> (R)-3-Hydroxy-3-methyl-2-oxopentanoate (R05069, EC 1.1.1.86). Catalysed by ketol-acid reductoisomerase: CSK29544_00739.
8) (R)-3-Hydroxy-3-methyl-2-oxopentanoate => (R)-2,3-Dihydroxy-3-methylpentanoate. (R)-2,3-Dihydroxy-3-methylpentanoate + NADP+ <=> (R)-3-Hydroxy-3-methyl-2-oxopentanoate + NADPH + H+ (R05068, EC 1.1.1.86). Catalysed by ketol-acid reductoisomerase: CSK29544_00739.
9) (R)-2,3-Dihydroxy-3-methylpentanoate => (S)-3-Methyl-2-oxopentanoic acid. (R)-2,3-Dihydroxy-3-methylpentanoate <=> (S)-3-Methyl-2-oxopentanoic acid + H2O (R05070, EC 4.2.1.9). Catalysed by dihydroxy-acid dehydratase: CSK29544_00742.
10) (S)-3-Methyl-2-oxopentanoic acid <=> L-Isoleucine. L-Isoleucine + 2-Oxoglutarate <=> (S)-3-Methyl-2-oxopentanoic acid + L-Glutamate (R02199, EC 2.6.1.42). Catalysed by branched-chain amino acid aminotransferase: CSK29544_00743.

## Citrate cycle, first carbon oxidation, oxaloacetate => 2-oxoglutarate (module M00010, complete in this genome)
1) Oxaloacetate + Acetyl-CoA => Citrate. Citrate + CoA <=> Acetyl-CoA + H2O + Oxaloacetate (R00351, EC 2.3.3.1). Catalysed by citrate synthase: CSK29544_03922.
2) Citrate => Isocitrate. Citrate <=> cis-Aconitate + H2O (R01325, EC 4.2.1.3). Catalysed by aconitate hydratase: CSK29544_02873; aconitate hydratase 2 / 2-methylisocitrate dehydratase: CSK29544_00139. Then: Isocitrate <=> cis-Aconitate + H2O (R01900, EC 4.2.1.3). Catalysed by aconitate hydratase: CSK29544_02873; aconitate hydratase 2 / 2-methylisocitrate dehydratase: CSK29544_00139. Alternatively: Citrate <=> Isocitrate (R01324, EC 4.2.1.3). Catalysed by aconitate hydratase: CSK29544_02873; aconitate hydratase 2 / 2-methylisocitrate dehydratase: CSK29544_00139.
3) Isocitrate => 2-Oxoglutarate. Isocitrate + NADP+ <=> Oxalosuccinate + NADPH + H+ (R01899, EC 1.1.1.42). Catalysed by isocitrate dehydrogenase: CSK29544_03555. Then: Oxalosuccinate <=> 2-Oxoglutarate + CO2 (R00268, EC 1.1.1.42). Catalysed by isocitrate dehydrogenase: CSK29544_03555. Alternatively: Isocitrate + NADP+ <=> 2-Oxoglutarate + CO2 + NADPH + H+ (R00267, EC 1.1.1.42). Catalysed by isocitrate dehydrogenase: CSK29544_03555.

## Ornithine biosynthesis, glutamate => ornithine (module M00028, complete in this genome)
1) L-Glutamate => N-Acetyl-L-glutamate. Acetyl-CoA + L-Glutamate <=> CoA + N-Acetyl-L-glutamate (R00259, EC 2.3.1.1). Catalysed by amino-acid N-acetyltransferase: CSK29544_01748.
2) N-Acetyl-L-glutamate => N-Acetyl-L-glutamate 5-phosphate. ATP + N-Acetyl-L-glutamate <=> ADP + N-Acetyl-L-glutamate 5-phosphate (R02649, EC 2.7.2.8). Catalysed by acetylglutamate kinase: CSK29544_00759.
3) N-Acetyl-L-glutamate 5-phosphate => N-Acetyl-L-glutamate 5-semialdehyde. N-Acetyl-L-glutamate 5-semialdehyde + Orthophosphate + NADP+ <=> N-Acetyl-L-glutamate 5-phosphate + NADPH + H+ (R03443, EC 1.2.1.38). Catalysed by N-acetyl-gamma-glutamyl-phosphate reductase: CSK29544_00760.
4) N-Acetyl-L-glutamate 5-semialdehyde => N-Acetylornithine. N-Acetylornithine + 2-Oxoglutarate <=> N-Acetyl-L-glutamate 5-semialdehyde + L-Glutamate (R02283, EC 2.6.1.11). Catalysed by acetylornithine/N-succinyldiaminopimelate aminotransferase: CSK29544_01259.
5) N-Acetylornithine => L-Ornithine. N-Acetylornithine + H2O <=> Acetate + L-Ornithine (R00669, EC 3.5.1.16). Catalysed by acetylornithine deacetylase: CSK29544_00761.

## Leucine biosynthesis, 2-oxoisovalerate => 2-oxoisocaproate (module M00432, complete in this genome)
1) 3-Methyl-2-oxobutanoic acid + Acetyl-CoA => alpha-Isopropylmalate. alpha-Isopropylmalate + CoA <=> Acetyl-CoA + 3-Methyl-2-oxobutanoic acid + H2O (R01213, EC 2.3.3.13). Catalysed by 2-isopropylmalate synthase: CSK29544_00197.
2) alpha-Isopropylmalate => (2R,3S)-3-Isopropylmalate. alpha-Isopropylmalate <=> 2-Isopropylmaleate + H2O (R03968, EC 4.2.1.33). Catalysed by 3-isopropylmalate/(R)-2-methylmalate dehydratase large subunit: CSK29544_00199; 3-isopropylmalate/(R)-2-methylmalate dehydratase small subunit: CSK29544_00200. Then: (2R,3S)-3-Isopropylmalate <=> 2-Isopropylmaleate + H2O (R04001, EC 4.2.1.33). Catalysed by 3-isopropylmalate/(R)-2-methylmalate dehydratase large subunit: CSK29544_00199; 3-isopropylmalate/(R)-2-methylmalate dehydratase small subunit: CSK29544_00200.
3) (2R,3S)-3-Isopropylmalate => 4-Methyl-2-oxopentanoate. (2R,3S)-3-Isopropylmalate + NAD+ <=> (2S)-2-Isopropyl-3-oxosuccinate + NADH + H+ (R04426, EC 1.1.1.85). Catalysed by 3-isopropylmalate dehydrogenase: CSK29544_00198. Then: 4-Methyl-2-oxopentanoate + CO2 <=> (2S)-2-Isopropyl-3-oxosuccinate (R01652). Non-enzymatic.

## Pyruvate oxidation, pyruvate => acetyl-CoA (module M00307, complete in this genome)
1) Pyruvate + Thiamin diphosphate => 2-(alpha-Hydroxyethyl)thiamine diphosphate. Pyruvate + Thiamin diphosphate <=> 2-(alpha-Hydroxyethyl)thiamine diphosphate + CO2 (R00014, EC 1.2.4.1, 2.2.1.6). Catalysed by pyruvate dehydrogenase E1 component: CSK29544_00145; acetolactate synthase I/II/III large subunit: CSK29544_00192, CSK29544_00745, CSK29544_02068; acetolactate synthase I/III small subunit: CSK29544_00191; acetolactate synthase II small subunit: CSK29544_00744.
2) 2-(alpha-Hydroxyethyl)thiamine diphosphate + Enzyme N6-(lipoyl)lysine <=> [Dihydrolipoyllysine-residue acetyltransferase] S-acetyldihydrolipoyllysine + Thiamin diphosphate (R03270, EC 1.2.4.1). Catalysed by pyruvate dehydrogenase E1 component: CSK29544_00145.
3) [Dihydrolipoyllysine-residue acetyltransferase] S-acetyldihydrolipoyllysine => Acetyl-CoA + Enzyme N6-(dihydrolipoyl)lysine. Acetyl-CoA + Enzyme N6-(dihydrolipoyl)lysine <=> CoA + [Dihydrolipoyllysine-residue acetyltransferase] S-acetyldihydrolipoyllysine (R02569, EC 2.3.1.12). Catalysed by pyruvate dehydrogenase E2 component (dihydrolipoyllysine-residue acetyltransferase): CSK29544_00144.
Alternative to steps 1-3: Pyruvate => Acetyl-CoA. Pyruvate + CoA + NAD+ <=> Acetyl-CoA + CO2 + NADH + H+ (R00209, EC 1.2.1.104). Catalysed by pyruvate dehydrogenase E1 component: CSK29544_00145; dihydrolipoyl dehydrogenase: CSK29544_00143; pyruvate dehydrogenase E2 component (dihydrolipoyllysine-residue acetyltransferase): CSK29544_00144. Alternatively: 2 Reduced ferredoxin + Acetyl-CoA + CO2 + 2 H+ <=> 2 Oxidized ferredoxin + Pyruvate + CoA (R01196, EC 1.2.7.1). Catalysed by pyruvate-ferredoxin/flavodoxin oxidoreductase: CSK29544_02942. Alternatively: Pyruvate + CoA + Oxidized flavodoxin <=> Acetyl-CoA + CO2 + Reduced flavodoxin (R10866, EC 1.2.8.1). Catalysed by pyruvate-ferredoxin/flavodoxin oxidoreductase: CSK29544_02942.
4) Enzyme N6-(dihydrolipoyl)lysine => Enzyme N6-(lipoyl)lysine. Enzyme N6-(dihydrolipoyl)lysine + NAD+ <=> Enzyme N6-(lipoyl)lysine + NADH + H+ (R07618, EC 1.8.1.4). Catalysed by dihydrolipoyl dehydrogenase: CSK29544_00143.

## Isoleucine biosynthesis, pyruvate => 2-oxobutanoate (module M00535, partly present)
1) Pyruvate => (R)-2-Methylmalate. Reaction R07399. No gene is listed for this step.
2) (R)-2-Methylmalate => 2-Methylmaleate. (R)-2-Methylmalate <=> 2-Methylmaleate + H2O (R03896, EC 4.2.1.35). Catalysed by 3-isopropylmalate/(R)-2-methylmalate dehydratase large subunit: CSK29544_00199; 3-isopropylmalate/(R)-2-methylmalate dehydratase small subunit: CSK29544_00200.
3) 2-Methylmaleate => D-erythro-3-Methylmalate. 2-Methylmaleate + H2O <=> D-erythro-3-Methylmalate (R03898, EC 4.2.1.35). Catalysed by 3-isopropylmalate/(R)-2-methylmalate dehydratase large subunit: CSK29544_00199; 3-isopropylmalate/(R)-2-methylmalate dehydratase small subunit: CSK29544_00200.
4) D-erythro-3-Methylmalate => 2-Oxobutanoate. 2-Oxobutanoate + CO2 + NADH + H+ <=> D-erythro-3-Methylmalate + NAD+ (R00994, EC 1.1.1.85). Catalysed by 3-isopropylmalate dehydrogenase: CSK29544_00198.

## Further reactions
L-Aspartate => 4-Phospho-L-aspartate. ATP + L-Aspartate <=> ADP + 4-Phospho-L-aspartate (R00480, EC 2.7.2.4). Catalysed by aspartate kinase: CSK29544_01352.
4-Phospho-L-aspartate => L-Aspartate 4-semialdehyde. L-Aspartate 4-semialdehyde + Orthophosphate + NADP+ <=> 4-Phospho-L-aspartate + NADPH + H+ (R02291, EC 1.2.1.11). Catalysed by aspartate-semialdehyde dehydrogenase: CSK29544_01197.
2-Oxoglutarate <=> L-Glutamate. L-Alanine + 2-Oxoglutarate <=> Pyruvate + L-Glutamate (R00258, EC 2.6.1.2). Catalysed by alanine-synthesizing transaminase: CSK29544_02237.
Links 2-Oxoglutarate + L-Phenylalanine and L-Glutamate + Phenylpyruvate. L-Phenylalanine + 2-Oxoglutarate <=> Phenylpyruvate + L-Glutamate (R00694, EC 2.6.1.1). Catalysed by aspartate aminotransferase: CSK29544_03722.
Links 2-Oxoglutarate + L-Tyrosine and L-Glutamate + 3-(4-Hydroxyphenyl)pyruvate. L-Tyrosine + 2-Oxoglutarate <=> 3-(4-Hydroxyphenyl)pyruvate + L-Glutamate (R00734, EC 2.6.1.1). Catalysed by aspartate aminotransferase: CSK29544_03722.
2-Oxoglutarate => Succinyl-CoA. 2-Oxoglutarate + CoA + NAD+ <=> Succinyl-CoA + CO2 + NADH + H+ (R08549, EC 1.2.1.105). Catalysed by 2-oxoglutarate dehydrogenase E1 component: CSK29544_03917; dihydrolipoyl dehydrogenase: CSK29544_00143; 2-oxoglutarate dehydrogenase E2 component (dihydrolipoamide succinyltransferase): CSK29544_03916.
2-Oxoadipate => Glutaryl-CoA. 2-Oxoadipate + CoA + NAD+ <=> Glutaryl-CoA + CO2 + NADH + H+ (R01933, EC 1.2.1.-). Catalysed by dihydrolipoyl dehydrogenase: CSK29544_00143; 2-oxoglutarate dehydrogenase E2 component (dihydrolipoamide succinyltransferase): CSK29544_03916.
(S)-2-Acetolactate => (R)-Acetoin. (S)-2-Acetolactate <=> (R)-Acetoin + CO2 (R02948, EC 4.1.1.5). Catalysed by acetolactate decarboxylase: CSK29544_02067.
3-Methyl-2-oxobutanoic acid => 2-Methylpropanoyl-CoA. 3-Methyl-2-oxobutanoic acid + CoA + NAD+ <=> 2-Methylpropanoyl-CoA + CO2 + NADH + H+ (R01210, EC 1.2.1.25). Catalysed by dihydrolipoyl dehydrogenase: CSK29544_00143.
2-Oxobutanoate <=> (S)-2-Aminobutanoate. (S)-2-Aminobutanoate + 2-Oxoglutarate <=> 2-Oxobutanoate + L-Glutamate (R10991, EC 2.6.1.42). Catalysed by branched-chain amino acid aminotransferase: CSK29544_00743.
(S)-3-Methyl-2-oxopentanoic acid => (S)-2-Methylbutanoyl-CoA. (S)-3-Methyl-2-oxopentanoic acid + CoA + NAD+ <=> (S)-2-Methylbutanoyl-CoA + CO2 + NADH + H+ (R03171, EC 1.2.1.25). Catalysed by dihydrolipoyl dehydrogenase: CSK29544_00143.
Oxaloacetate <=> L-Aspartate. L-Aspartate + 2-Oxoglutarate <=> Oxaloacetate + L-Glutamate (R00355, EC 2.6.1.1). Catalysed by aspartate aminotransferase: CSK29544_03722.
alpha-Isopropylmalate => (2R,3S)-3-Isopropylmalate. (2R,3S)-3-Isopropylmalate <=> alpha-Isopropylmalate (R10170, EC 4.2.1.33). Catalysed by 3-isopropylmalate/(R)-2-methylmalate dehydratase large subunit: CSK29544_00199; 3-isopropylmalate/(R)-2-methylmalate dehydratase small subunit: CSK29544_00200.
(2R,3S)-3-Isopropylmalate => 4-Methyl-2-oxopentanoate. (2R,3S)-3-Isopropylmalate + NAD+ <=> 4-Methyl-2-oxopentanoate + CO2 + NADH + H+ (R10052, EC 1.1.1.85). Catalysed by 3-isopropylmalate dehydrogenase: CSK29544_00198.
4-Methyl-2-oxopentanoate <=> L-Leucine. L-Leucine + 2-Oxoglutarate <=> 4-Methyl-2-oxopentanoate + L-Glutamate (R01090, EC 2.6.1.42). Catalysed by branched-chain amino acid aminotransferase: CSK29544_00743.
4-Methyl-2-oxopentanoate => 3-Methylbutanoyl-CoA. 4-Methyl-2-oxopentanoate + CoA + NAD+ <=> 3-Methylbutanoyl-CoA + CO2 + NADH + H+ (R01651, EC 1.2.1.25). Catalysed by dihydrolipoyl dehydrogenase: CSK29544_00143.
2-(2'-Methylthio)ethylmalic acid <=> 3-(2'-Methylthio)ethylmalic acid (R08620, EC 4.2.1.170). Catalysed by 3-isopropylmalate/(R)-2-methylmalate dehydratase large subunit: CSK29544_00199.
Links 2-Oxo-5-methylthiopentanoic acid and Homomethionine. 2-Oxo-5-methylthiopentanoic acid + L-Amino acid <=> Homomethionine + 2-Oxo acid (R08622, EC 2.6.1.-). Catalysed by branched-chain amino acid aminotransferase: CSK29544_00743.
2-(3'-Methylthio)propylmalic acid <=> 3-(3'-Methylthio)propylmalic acid (R08624, EC 4.2.1.170). Catalysed by 3-isopropylmalate/(R)-2-methylmalate dehydratase large subunit: CSK29544_00199.
Links 2-Oxo-6-methylthiohexanoic acid and Dihomomethionine. 2-Oxo-6-methylthiohexanoic acid + L-Amino acid <=> Dihomomethionine + 2-Oxo acid (R08626, EC 2.6.1.-). Catalysed by branched-chain amino acid aminotransferase: CSK29544_00743.
2-(4'-Methylthio)butylmalic acid <=> 3-(4'-Methylthio)butylmalic acid (R08628, EC 4.2.1.170). Catalysed by 3-isopropylmalate/(R)-2-methylmalate dehydratase large subunit: CSK29544_00199.
2-(5'-Methylthio)pentylmalic acid <=> 3-(5'-Methylthio)pentylmalic acid (R08634, EC 4.2.1.170). Catalysed by 3-isopropylmalate/(R)-2-methylmalate dehydratase large subunit: CSK29544_00199.
2-(6'-Methylthio)hexylmalic acid <=> 3-(6'-Methylthio)hexylmalic acid (R08641, EC 4.2.1.170). Catalysed by 3-isopropylmalate/(R)-2-methylmalate dehydratase large subunit: CSK29544_00199.
2-(7'-Methylthio)heptylmalic acid <=> 3-(7'-Methylthio)heptylmalic acid (R08645, EC 4.2.1.170). Catalysed by 3-isopropylmalate/(R)-2-methylmalate dehydratase large subunit: CSK29544_00199.

## Modules complete in this genome
Valine/isoleucine biosynthesis, pyruvate => valine / 2-oxobutanoate => isoleucine (M00019)
Ornithine biosynthesis, glutamate => ornithine (M00028)
Citrate cycle, first carbon oxidation, oxaloacetate => 2-oxoglutarate (M00010)
Citrate cycle, second carbon oxidation, 2-oxoglutarate => oxaloacetate (M00011)
Leucine biosynthesis, 2-oxoisovalerate => 2-oxoisocaproate (M00432)
Pyruvate oxidation, pyruvate => acetyl-CoA (M00307)
